Pathway: Metabolic pathways - Alcaligenes faecalis JQ135 (part 7 of 8)
KEGG pathway afq01100
Organism: Alcaligenes faecalis JQ135 (Prokaryotes > Bacteria > Betaproteobacteria > Alcaligenes)
Genes are placed on KEGG's reference pathway by orthology. The organism may not use every step.

## Further reactions
- Methanesulfonic acid <=> Sulfite. Methanesulfonic acid + Reduced FMN + Oxygen <=> FMN + Sulfite + H2O + Formaldehyde (R10206, EC 1.14.14.34, 1.14.14.5). Catalysed by FMN reductase: msuE (AFA_00540); alkanesulfonate monooxygenase: ssuD (AFA_00535).
- Cob(I)yrinate a,c diamide <=> Adenosyl cobyrinate a,c diamide. Cob(I)yrinate a,c diamide + ATP <=> Adenosyl cobyrinate a,c diamide + Triphosphate (R05220, EC 2.5.1.17). Catalysed by cob(I)alamin adenosyltransferase: AFA_01935.
- 1-(5'-Phosphoribosyl)-5-amino-4-imidazolecarboxamide <=> 5-Amino-4-imidazolecarboxyamide. 1-(5'-Phosphoribosyl)-5-amino-4-imidazolecarboxamide + Diphosphate <=> 5-Amino-4-imidazolecarboxyamide + 5-Phospho-alpha-D-ribose 1-diphosphate (R04378, EC 2.4.2.7). Catalysed by adenine phosphoribosyltransferase: AFA_16300.
- Hypoxanthine <=> Adenine. Adenine + H2O <=> Hypoxanthine + Ammonia (R01244, EC 3.5.4.2). Catalysed by adenine deaminase: AFA_04705.
- Dimethylallyl diphosphate <=> tRNA containing 6-isopentenyladenosine. Dimethylallyl diphosphate + tRNA adenine <=> Diphosphate + tRNA containing 6-isopentenyladenosine (R01122, EC 2.5.1.75). Catalysed by tRNA dimethylallyltransferase: AFA_03925.
- 3-Methyl-2-oxobutanoic acid <=> L-Valine. L-Valine + Pyruvate <=> 3-Methyl-2-oxobutanoic acid + L-Alanine (R01215, EC 2.6.1.66). Catalysed by alanine-synthesizing transaminase: AFA_12080.
- D-Fructose 1-phosphate <=> Glycerone phosphate. D-Fructose 1-phosphate <=> Glycerone phosphate + D-Glyceraldehyde (R02568, EC 4.1.2.13). Catalysed by fructose-bisphosphate aldolase, class II: AFA_03425.
- D-Mannose <=> D-Mannose 6-phosphate. Protein N(pi)-phospho-L-histidine + D-Mannose <=> Protein histidine + D-Mannose 6-phosphate (R02630, EC 2.7.1.191). Catalysed by mannose PTS system EIIA component: AFA_08685.
- CTP <=> CMP. CTP + H2O <=> CMP + Diphosphate (R00515, EC 3.6.1.-). Catalysed by nucleoside triphosphate pyrophosphatase: AFA_12740.
- CMP <=> Cytidine. CMP + H2O <=> Cytidine + Orthophosphate (R00511, EC 3.1.3.5). Catalysed by 5'-nucleotidase: AFA_00225; 5'/3'-nucleotidase: AFA_10605.
- CDP <=> CMP. ATP + CMP <=> ADP + CDP (R00512, EC 2.7.4.25). Catalysed by CMP/dCMP kinase: AFA_11980.
- dCTP <=> dUTP. dCTP + H2O <=> dUTP + Ammonia (R02325, EC 3.5.4.13). Catalysed by dCTP deaminase: AFA_02575.
- dUTP <=> UTP. UTP + Formate <=> dUTP + CO2 + H2O (R11635, EC 1.1.98.6). Catalysed by ribonucleoside-triphosphate reductase (formate): AFA_01335.
- CTP <=> dCTP. CTP + Formate <=> dCTP + CO2 + H2O (R11636, EC 1.1.98.6). Catalysed by ribonucleoside-triphosphate reductase (formate): AFA_01335.
- D-Lysine <=> 6-Amino-2-oxohexanoate. D-Lysine + 2-Oxo acid <=> 6-Amino-2-oxohexanoate + D-Amino acid (R02851, EC 2.6.1.21). Catalysed by D-alanine transaminase: AFA_01230.
- L-Pipecolate <=> Delta1-Piperideine-2-carboxylate. L-Pipecolate + NAD+ <=> Delta1-Piperideine-2-carboxylate + NADH + H+ (R02201, EC 1.5.1.1). Catalysed by 1-piperideine-2-carboxylate/1-pyrroline-2-carboxylate reductase [NAD(P)H]: AFA_14940.
- L-Serine <=> Dehydroalanine. L-Serine <=> Dehydroalanine + H2O (R00590, EC 4.3.1.17). Catalysed by L-serine/L-threonine ammonia-lyase: AFA_18460.
- L-Serine <=> 5,10-Methylenetetrahydromethanopterin. L-Serine + 5,6,7,8-Tetrahydromethanopterin <=> 5,10-Methylenetetrahydromethanopterin + Glycine + H2O (R09099, EC 2.1.2.1). Catalysed by glycine hydroxymethyltransferase: glyA, AFA_14085.
- D-Glycerate <=> 2-Hydroxy-3-oxopropanoate. D-Glycerate + NAD+ <=> 2-Hydroxy-3-oxopropanoate + NADH + H+ (R01745, EC 1.1.1.60). Catalysed by 2-hydroxy-3-oxopropionate reductase: AFA_02655.
- D-Glycerate <=> 2-Hydroxy-3-oxopropanoate. D-Glycerate + NADP+ <=> 2-Hydroxy-3-oxopropanoate + NADPH + H+ (R01747, EC 1.1.1.60). Catalysed by 2-hydroxy-3-oxopropionate reductase: AFA_02655.
- N-Acetyl-D-glucosamine <=> N-Acetyl-alpha-D-glucosamine 1-phosphate. N-Acetyl-D-glucosamine + ATP <=> N-Acetyl-alpha-D-glucosamine 1-phosphate + ADP (R08968, EC 2.7.1.162, 2.7.1.-). Catalysed by N-acetylmuramate 1-kinase: AFA_03805.
- Chitobiose <=> N-Acetyl-D-glucosamine. Chitobiose + H2O <=> 2 N-Acetyl-D-glucosamine (R00022, EC 3.2.1.52). Catalysed by beta-N-acetylhexosaminidase: AFA_11820.
- Uroporphyrinogen I <=> Coproporphyrinogen I. Uroporphyrinogen I <=> Coproporphyrinogen I + 4 CO2 (R04972, EC 4.1.1.37). Catalysed by uroporphyrinogen decarboxylase: AFA_01740.
- Heme <=> Heme O. Heme + H2O + trans,trans-Farnesyl diphosphate <=> Heme O + Diphosphate (R07411, EC 2.5.1.141). Catalysed by heme o synthase: AFA_17570.
- Heme O <=> Heme A. Heme O + H2O + 2 Acceptor <=> Heme A + 2 Reduced acceptor (R07412, EC 1.17.99.9). Catalysed by heme a synthase: AFA_17565.
- L-Proline <=> 1-Pyrroline-2-carboxylate. L-Proline + NAD+ <=> 1-Pyrroline-2-carboxylate + NADH + H+ (R01246, EC 1.5.1.1). Catalysed by 1-piperideine-2-carboxylate/1-pyrroline-2-carboxylate reductase [NAD(P)H]: AFA_14940.
- L-Proline <=> 1-Pyrroline-2-carboxylate. L-Proline + NADP+ <=> 1-Pyrroline-2-carboxylate + NADPH + H+ (R01249, EC 1.5.1.1). Catalysed by 1-piperideine-2-carboxylate/1-pyrroline-2-carboxylate reductase [NAD(P)H]: AFA_14940.
- Hydroxyproline <=> L-1-Pyrroline-3-hydroxy-5-carboxylate. Hydroxyproline + NAD+ <=> L-1-Pyrroline-3-hydroxy-5-carboxylate + NADH + H+ (R03291, EC 1.5.1.2). Catalysed by pyrroline-5-carboxylate reductase: AFA_09395.
- Hydroxyproline <=> L-1-Pyrroline-3-hydroxy-5-carboxylate. Hydroxyproline + NADP+ <=> L-1-Pyrroline-3-hydroxy-5-carboxylate + NADPH + H+ (R03293, EC 1.5.1.2). Catalysed by pyrroline-5-carboxylate reductase: AFA_09395.
- alpha-D-Ribose 1-phosphate <=> D-Ribose 5-phosphate (R01057, EC 5.4.2.2). Catalysed by phosphomannomutase / phosphoglucomutase: AFA_02745.
- UMP <=> UTP. UTP + H2O <=> UMP + Diphosphate (R00662, EC 3.6.1.-). Catalysed by nucleoside triphosphate pyrophosphatase: AFA_12740.
- UMP <=> Uridine. UMP + H2O <=> Uridine + Orthophosphate (R00963, EC 3.1.3.5). Catalysed by 5'-nucleotidase: AFA_00225; 5'/3'-nucleotidase: AFA_10605.
- UMP <=> Uracil. UMP + Diphosphate <=> Uracil + 5-Phospho-alpha-D-ribose 1-diphosphate (R00966, EC 2.4.2.9). Catalysed by uracil phosphoribosyltransferase: AFA_03265.
- Thiamin diphosphate <=> Thiamin monophosphate. Thiamin diphosphate + H2O <=> Thiamin monophosphate + Orthophosphate (R00615, EC 3.6.1.-). Catalysed by ribosome biogenesis GTPase / thiamine phosphate phosphatase: rsgA.
- Thiamin diphosphate <=> Thiamin triphosphate. Thiamin diphosphate + ADP <=> Thiamin triphosphate + AMP (R11319, EC 2.7.4.3). Catalysed by adenylate kinase: AFA_07355.
- 1-Phosphatidyl-D-myo-inositol <=> Inositol 1-phosphate. 1-Phosphatidyl-D-myo-inositol + H2O <=> Inositol 1-phosphate + 1,2-Diacyl-sn-glycerol (R03332, EC 3.1.4.3). Catalysed by phospholipase C: AFA_14215, AFA_15345, AFA_18110.
- Inositol 1-phosphate <=> myo-Inositol. Inositol 1-phosphate + H2O <=> myo-Inositol + Orthophosphate (R01185, EC 3.1.3.25). Catalysed by myo-inositol-1(or 4)-monophosphatase: AFA_03745, AFA_04525.
- Menaquinone <=> Menaquinol. Menaquinone + H+ + NADH <=> Menaquinol + NAD+ (R02964, EC 1.6.5.2). Catalysed by NAD(P)H dehydrogenase (quinone): wrbA (AFA_04685).
- 4-Hydroxybenzaldehyde <=> 4-Cresol. 4-Cresol + 4 Oxidized azurin + H2O <=> 4-Hydroxybenzaldehyde + 4 Reduced azurin + 4 H+ (R02675, EC 1.17.9.1). Catalysed by 4-cresol dehydrogenase (hydroxylating) flavoprotein subunit: AFA_05565.
- 3,4-Dihydroxybenzoate <=> 4-Carboxy-2-hydroxymuconate semialdehyde. 3,4-Dihydroxybenzoate + Oxygen <=> 4-Carboxy-2-hydroxymuconate semialdehyde (R01632, EC 1.13.11.8). Catalysed by protocatechuate 4,5-dioxygenase, alpha chain: ligA (AFA_05520); protocatechuate 4,5-dioxygenase, beta chain: AFA_05515.
- 4-Hydroxybenzoate <=> 3,4-Dihydroxybenzoate. 4-Hydroxybenzoate + Oxygen + NADPH + H+ <=> 3,4-Dihydroxybenzoate + NADP+ + H2O (R01298, EC 1.14.13.2). Catalysed by p-hydroxybenzoate 3-monooxygenase: pobA (AFA_05580).
- 2-Polyprenyl-6-methoxyphenol <=> 2-Polyprenyl-6-methoxy-1,4-benzoquinone. 2-Polyprenyl-6-methoxyphenol + Oxygen <=> 2-Polyprenyl-6-methoxy-1,4-benzoquinone + H2O (R08773, EC 1.14.13.-). Catalysed by 2-octaprenyl-6-methoxyphenol hydroxylase: AFA_14430.
- 2-Polyprenyl-6-methoxy-1,4-benzoquinone <=> 2-Polyprenyl-3-methyl-6-methoxy-1,4-benzoquinone. 2-Polyprenyl-6-methoxy-1,4-benzoquinone + S-Adenosyl-L-methionine <=> 2-Polyprenyl-3-methyl-6-methoxy-1,4-benzoquinone + S-Adenosyl-L-homocysteine (R08774). Catalysed by demethylmenaquinone methyltransferase / 2-methoxy-6-polyprenyl-1,4-benzoquinol methylase: AFA_16230.
- 2-Polyprenyl-3-methyl-6-methoxy-1,4-benzoquinone <=> 2-Polyprenyl-3-methyl-5-hydroxy-6-methoxy-1,4-benzoquinone. 2-Polyprenyl-3-methyl-6-methoxy-1,4-benzoquinone + Reduced acceptor + Oxygen <=> 2-Polyprenyl-3-methyl-5-hydroxy-6-methoxy-1,4-benzoquinone + Acceptor + H2O (R08775, EC 1.14.13.-). Catalysed by 3-demethoxyubiquinol 3-hydroxylase: AFA_02635.
- Links Ubiquinol and Ubiquinone. 2 Ubiquinol + Oxygen + 4 H+ <=> 2 Ubiquinone + 2 H2O + 4 H+ (R11325, EC 7.1.1.7). Catalysed by cytochrome bd ubiquinol oxidase subunit I: AFA_03580, AFA_16325; cytochrome bd ubiquinol oxidase subunit II: AFA_03585, cydB (AFA_16320).
- meso-2,6-Diaminoheptanedioate <=> UDP-N-acetylmuramoyl-L-alanyl-gamma-D-glutamyl-meso-2,6-diaminopimelate. ATP + UDP-N-acetylmuramoyl-L-alanyl-D-glutamate + meso-2,6-Diaminoheptanedioate <=> ADP + Orthophosphate + UDP-N-acetylmuramoyl-L-alanyl-gamma-D-glutamyl-meso-2,6-diaminopimelate (R02788, EC 6.3.2.13). Catalysed by MurE/MurF fusion protein: AFA_03650.
- UDP-N-acetylmuramoyl-L-alanyl-gamma-D-glutamyl-meso-2,6-diaminopimelate <=> UDP-N-acetylmuramoyl-L-alanyl-D-glutamyl-6-carboxy-L-lysyl-D-alanyl-D-alanine. ATP + UDP-N-acetylmuramoyl-L-alanyl-gamma-D-glutamyl-meso-2,6-diaminopimelate + D-Alanyl-D-alanine <=> ADP + Orthophosphate + UDP-N-acetylmuramoyl-L-alanyl-D-glutamyl-6-carboxy-L-lysyl-D-alanyl-D-alanine (R04617, EC 6.3.2.10). Catalysed by MurE/MurF fusion protein: AFA_03650.
- UDP-N-acetylmuramoyl-L-alanyl-D-glutamyl-6-carboxy-L-lysyl-D-alanyl-D-alanine <=> Undecaprenyl-diphospho-N-acetylmuramoyl-L-alanyl-D-glutamyl-meso-2,6-diaminopimeloyl-D-alanyl-D-alanine. UDP-N-acetylmuramoyl-L-alanyl-D-glutamyl-6-carboxy-L-lysyl-D-alanyl-D-alanine + di-trans,poly-cis-Undecaprenyl phosphate <=> UMP + Undecaprenyl-diphospho-N-acetylmuramoyl-L-alanyl-D-glutamyl-meso-2,6-diaminopimeloyl-D-alanyl-D-alanine (R05630, EC 2.7.8.13). Catalysed by phospho-N-acetylmuramoyl-pentapeptide-transferase: AFA_03655.
- Undecaprenyl-diphospho-N-acetylmuramoyl-L-alanyl-D-glutamyl-meso-2,6-diaminopimeloyl-D-alanyl-D-alanine <=> Undecaprenyl-diphospho-N-acetylmuramoyl-(N-acetylglucosamine)-L-alanyl-D-glutamyl-meso-2,6-diaminopimeloyl-D-alanyl-D-alanine. Undecaprenyl-diphospho-N-acetylmuramoyl-L-alanyl-D-glutamyl-meso-2,6-diaminopimeloyl-D-alanyl-D-alanine + UDP-N-acetyl-alpha-D-glucosamine <=> Undecaprenyl-diphospho-N-acetylmuramoyl-(N-acetylglucosamine)-L-alanyl-D-glutamyl-meso-2,6-diaminopimeloyl-D-alanyl-D-alanine + UDP (R05032, EC 2.4.1.227). Catalysed by UDP-N-acetylglucosamine--N-acetylmuramyl-(pentapeptide) pyrophosphoryl-undecaprenol N-acetylglucosamine transferase: murG (AFA_03670).
- D-Glucuronolactone <=> D-Glucarate. D-Glucuronolactone + NAD+ + 2 H2O <=> D-Glucarate + NADH + H+ (R02957, EC 1.2.1.3). Catalysed by aldehyde dehydrogenase (NAD+): AFA_03410.
- 2,5-Dioxopentanoate <=> 2-Oxoglutarate. 2,5-Dioxopentanoate + NAD+ + H2O <=> 2-Oxoglutarate + NADH + H+ (R11768, EC 1.2.1.-). Catalysed by alpha-ketoglutaric semialdehyde dehydrogenase: AFA_17820.
- O-Succinyl-L-homoserine <=> L-Homocysteine. O-Succinyl-L-homoserine + Hydrogen sulfide <=> L-Homocysteine + Succinate (R01288, EC 2.5.1.-). Catalysed by O-succinylhomoserine sulfhydrylase: AFA_15450.
- Toluate <=> cis-1,2-Dihydroxy-4-methylcyclohexa-3,5-diene-1-carboxylate. Toluate + Oxygen + NADPH + H+ <=> cis-1,2-Dihydroxy-4-methylcyclohexa-3,5-diene-1-carboxylate + NADP+ (R05291, EC 1.14.12.-). Catalysed by benzoate/toluate 1,2-dioxygenase subunit alpha: AFA_08560; benzoate/toluate 1,2-dioxygenase subunit beta: AFA_06540, benB; benzoate/toluate 1,2-dioxygenase reductase component: AFA_08570.
- cis-1,2-Dihydroxy-4-methylcyclohexa-3,5-diene-1-carboxylate <=> 4-Methylcatechol. cis-1,2-Dihydroxy-4-methylcyclohexa-3,5-diene-1-carboxylate + NADP+ <=> 4-Methylcatechol + CO2 + NADPH + H+ (R05293, EC 1.3.1.67). Catalysed by dihydroxycyclohexadiene carboxylate dehydrogenase: benD.
- Indole-3-acetaldehyde <=> Indole-3-acetate. Indole-3-acetaldehyde + NAD+ + H2O <=> Indole-3-acetate + NADH + H+ (R02678, EC 1.2.1.3). Catalysed by aldehyde dehydrogenase (NAD+): AFA_03410.
- (Indol-3-yl)acetamide <=> Indole-3-acetate. (Indol-3-yl)acetamide + H2O <=> Indole-3-acetate + Ammonia (R03096, EC 3.5.1.4, 3.5.1.-). Catalysed by amidase: AFA_10145; indoleacetamide hydrolase: AFA_14815.
- 3-Indoleacetonitrile <=> Indole-3-acetate. 3-Indoleacetonitrile + 2 H2O <=> Indole-3-acetate + Ammonia (R03093, EC 3.5.5.1). Catalysed by nitrilase: AFA_00285, AFA_16785.
- 4-Hydroxybenzoyl-CoA <=> 4-Hydroxybenzoate. 4-Hydroxybenzoyl-CoA + H2O <=> 4-Hydroxybenzoate + CoA (R01301, EC 3.1.2.23). Catalysed by 4-hydroxybenzoyl-CoA thioesterase: AFA_00265.
- Phenylacetyl-CoA <=> Phenylacetic acid. Phenylacetyl-CoA + H2O <=> Phenylacetic acid + CoA (R09840, EC 3.1.2.-). Catalysed by acyl-CoA thioesterase: paaD (AFA_11835).
- 3-Oxoadipyl-CoA <=> 3-Oxoadipate. Succinyl-CoA + 3-Oxoadipate <=> Succinate + 3-Oxoadipyl-CoA (R02990, EC 2.8.3.6). Catalysed by 3-oxoadipate CoA-transferase, alpha subunit: AFA_08255; 3-oxoadipate CoA-transferase, beta subunit: AFA_08260.
- 3,4-Dihydroxyphenylacetaldehyde <=> 3,4-Dihydroxyphenylacetate. 3,4-Dihydroxyphenylacetaldehyde + NAD+ + H2O <=> 3,4-Dihydroxyphenylacetate + NADH + H+ (R03300, EC 1.2.1.39). Catalysed by phenylacetaldehyde dehydrogenase: AFA_01695.
- L-Formylkynurenine <=> Formylanthranilate. L-Formylkynurenine + H2O <=> Formylanthranilate + L-Alanine (R03936, EC 3.7.1.3). Catalysed by kynureninase: kynU, AFA_06600.
- Anthranilate <=> L-Kynurenine. L-Kynurenine + H2O <=> Anthranilate + L-Alanine (R00987, EC 3.7.1.3). Catalysed by kynureninase: kynU, AFA_06600.
- 3-Hydroxyanthranilate <=> Cinnavalininate. 2 3-Hydroxyanthranilate + 4 Oxygen <=> Cinnavalininate + 2 Superoxide + 2 Hydrogen peroxide + 2 H+ (R02670, EC 1.11.1.6). Catalysed by catalase: AFA_12060, AFA_18595.
- Nicotinate D-ribonucleotide <=> Nicotinate. Nicotinate D-ribonucleotide + Diphosphate + ADP + Orthophosphate <=> Nicotinate + 5-Phospho-alpha-D-ribose 1-diphosphate + ATP + H2O + H+ (R01724, EC 6.3.4.21). Catalysed by nicotinate phosphoribosyltransferase: pncB (AFA_13215).
- Nicotinate D-ribonucleotide <=> Deamino-NAD+. Deamino-NAD+ + H2O <=> AMP + Nicotinate D-ribonucleotide (R03004, EC 3.6.1.22). Catalysed by NAD+ diphosphatase: AFA_09270.
- Nicotinate D-ribonucleotide <=> Nicotinate D-ribonucleoside. Nicotinate D-ribonucleotide + H2O <=> Nicotinate D-ribonucleoside + Orthophosphate (R03346, EC 3.1.3.5). Catalysed by 5'-nucleotidase: AFA_00225; 5'/3'-nucleotidase: AFA_10605.
- NAD+ <=> NADP+. ATP + NAD+ <=> ADP + NADP+ (R00104, EC 2.7.1.23). Catalysed by NAD+ kinase: AFA_13780.
- NAD+ <=> NADP+. NADPH + NAD+ + H+ <=> NADP+ + NADH + H+ (R13176, EC 7.1.1.1). Catalysed by proton-translocating NAD(P)+ transhydrogenase subunit alpha: AFA_04640, AFA_04645; proton-translocating NAD(P)+ transhydrogenase subunit beta: AFA_04650.
- dGDP <=> dGTP. dGTP + Pyruvate <=> dGDP + Phosphoenolpyruvate (R01858, EC 2.7.1.40). Catalysed by pyruvate kinase: pyk.
- dGDP <=> dGMP. ATP + dGMP <=> ADP + dGDP (R02090, EC 2.7.4.8). Catalysed by guanylate kinase: AFA_10490.
- dCDP <=> dCMP. ATP + dCMP <=> ADP + dCDP (R01665, EC 2.7.4.25). Catalysed by CMP/dCMP kinase: AFA_11980.
- L-Alanine <=> D-Alanine (R00401, EC 5.1.1.1). Catalysed by alanine racemase: alr (AFA_05290).
- (1R,6S)-1,6-Dihydroxycyclohexa-2,4-diene-1-carboxylate <=> Benzoate. Benzoate + NADPH + H+ + Oxygen <=> (1R,6S)-1,6-Dihydroxycyclohexa-2,4-diene-1-carboxylate + NADP+ (R05622, EC 1.14.12.10). Catalysed by benzoate/toluate 1,2-dioxygenase subunit alpha: AFA_08560; benzoate/toluate 1,2-dioxygenase subunit beta: AFA_06540, benB; benzoate/toluate 1,2-dioxygenase reductase component: AFA_08570.
- 2,3-Dihydroxytoluene <=> 2-Hydroxy-6-keto-2,4-heptadienoate. 2,3-Dihydroxytoluene + Oxygen <=> 2-Hydroxy-6-keto-2,4-heptadienoate (R04089, EC 1.13.11.2). Catalysed by catechol 2,3-dioxygenase: AFA_09255.
- Formate <=> CO2. Formate + NAD+ <=> H+ + CO2 + NADH (R00519, EC 1.17.1.9). Catalysed by formate dehydrogenase major subunit: AFA_03040, AFA_16830, fdnG (AFA_16835); formate dehydrogenase iron-sulfur subunit: AFA_03045, fdxH (AFA_16840); formate dehydrogenase subunit delta: AFA_03030; formate dehydrogenase subunit gamma: AFA_03050, AFA_16845.
- 4-Guanidinobutanamide <=> 4-Guanidinobutanoate. 4-Guanidinobutanamide + H2O <=> 4-Guanidinobutanoate + Ammonia (R03180, EC 3.5.1.4). Catalysed by amidase: AFA_10145.
- D-Arginine <=> 5-Guanidino-2-oxopentanoate. D-Arginine + 2-Oxo acid <=> 5-Guanidino-2-oxopentanoate + D-Amino acid (R02924, EC 2.6.1.21). Catalysed by D-alanine transaminase: AFA_01230.
- Indole <=> L-Tryptophan. L-Serine + Indole <=> L-Tryptophan + H2O (R00674, EC 4.2.1.20). Catalysed by tryptophan synthase alpha chain: AFA_13195; tryptophan synthase beta chain: trpB.
- Pyridoxal phosphate <=> Pyridoxamine phosphate. Pyridoxamine phosphate + H2O + Oxygen <=> Pyridoxal phosphate + Ammonia + Hydrogen peroxide (R00277, EC 1.4.3.5). Catalysed by pyridoxamine 5'-phosphate oxidase: pdxH.
- Pyridoxamine phosphate <=> Pyridoxamine. ATP + Pyridoxamine <=> ADP + Pyridoxamine phosphate (R02493, EC 2.7.1.35). Catalysed by pyridoxine kinase: pdxK.
- dTTP <=> dTMP. dTTP + H2O <=> dTMP + Diphosphate (R11323, EC 3.6.1.-). Catalysed by nucleoside triphosphate pyrophosphatase: AFA_12740.
- Thymidine <=> dTMP. dTMP + H2O <=> Thymidine + Orthophosphate (R01569, EC 3.1.3.5). Catalysed by 5'-nucleotidase: AFA_00225; 5'/3'-nucleotidase: AFA_10605.
- Toluene <=> o-Cresol. Toluene + Oxygen + NADH + H+ <=> o-Cresol + NAD+ + H2O (R03560, EC 1.14.13.243). Catalysed by phenol/toluene 2-monooxygenase (NADH) P3/A3: AFA_08530; phenol/toluene 2-monooxygenase (NADH) P1/A1: AFA_08520; phenol/toluene 2-monooxygenase (NADH) P2/A2: AFA_08525; phenol/toluene 2-monooxygenase (NADH) P4/A4: AFA_08535; phenol/toluene 2-monooxygenase (NADH) P5/A5: AFA_08540; phenol/toluene 2-monooxygenase (NADH) P0/A0: AFA_08515.
- o-Cresol <=> 2,3-Dihydroxytoluene. o-Cresol + Oxygen + NADH + H+ <=> 2,3-Dihydroxytoluene + NAD+ + H2O (R03608, EC 1.14.13.243). Catalysed by phenol/toluene 2-monooxygenase (NADH) P3/A3: AFA_08530; phenol/toluene 2-monooxygenase (NADH) P1/A1: AFA_08520; phenol/toluene 2-monooxygenase (NADH) P2/A2: AFA_08525; phenol/toluene 2-monooxygenase (NADH) P4/A4: AFA_08535; phenol/toluene 2-monooxygenase (NADH) P5/A5: AFA_08540; phenol/toluene 2-monooxygenase (NADH) P0/A0: AFA_08515.
- 7,8-Diaminononanoate <=> 8-Amino-7-(carboxyamino)nonanoate. 7,8-Diaminononanoate + CO2 <=> 8-Amino-7-(carboxyamino)nonanoate (R12933, EC 6.3.3.3). Catalysed by dethiobiotin synthetase: bioD.
- 3-Hydroxypimeloyl-CoA <=> 3-Oxopimeloyl-CoA. 3-Hydroxypimeloyl-CoA + NAD+ <=> 3-Oxopimeloyl-CoA + NADH + H+ (R05305, EC 1.1.1.35). Catalysed by 3-hydroxyacyl-CoA dehydrogenase / enoyl-CoA hydratase / 3-hydroxybutyryl-CoA epimerase: AFA_18165; 3-hydroxyacyl-CoA dehydrogenase: AFA_17085.
- 3-Oxopimeloyl-CoA <=> Glutaryl-CoA. 3-Oxopimeloyl-CoA + CoA <=> Glutaryl-CoA + Acetyl-CoA (R05586, EC 2.3.1.16). Catalysed by acetyl-CoA acyltransferase: AFA_17080.
- Biotin <=> Biotinyl-5'-AMP. ATP + Biotin <=> Diphosphate + Biotinyl-5'-AMP (R01074, EC 6.3.4.15). Catalysed by BirA family transcriptional regulator, biotin operon repressor / biotin---[acetyl-CoA-carboxylase] ligase: AFA_01215.
- Biotinyl-5'-AMP <=> Holo-[carboxylase]. Biotinyl-5'-AMP + Apo-[carboxylase] <=> AMP + Holo-[carboxylase] (R05145, EC 6.3.4.15). Catalysed by BirA family transcriptional regulator, biotin operon repressor / biotin---[acetyl-CoA-carboxylase] ligase: AFA_01215.
- (S)-Ureidoglycine <=> (S)-Ureidoglycolate. (S)-Ureidoglycine + H2O <=> (S)-Ureidoglycolate + Ammonia (R05554, EC 3.5.3.26). Catalysed by (S)-ureidoglycine aminohydrolase: AFA_02535.
- (S)-Ureidoglycolate <=> Urea. (S)-Ureidoglycolate <=> Glyoxylate + Urea (R00776, EC 4.3.2.3). Catalysed by ureidoglycolate lyase: AFA_02695, AFA_02880.
- HCO3- <=> CO2. HCO3- + H+ <=> CO2 + H2O (R10092, EC 4.2.1.1). Catalysed by carbonic anhydrase: AFA_02870; carbonic anhydrase: AFA_16510.
- Tetrahydrobiopterin <=> 7,8-Dihydrobiopterin. Tetrahydrobiopterin + NADP+ <=> 7,8-Dihydrobiopterin + NADPH + H+ (R11765, EC 1.5.1.3). Catalysed by dihydrofolate reductase: AFA_02595.
- O-Acetyl-L-serine <=> S-Sulfo-L-cysteine. O-Acetyl-L-serine + Thiosulfate <=> S-Sulfo-L-cysteine + Acetate (R03132, EC 2.5.1.144). Catalysed by S-sulfo-L-cysteine synthase (O-acetyl-L-serine-dependent): AFA_11940.
- Tyramine <=> 4-Hydroxyphenylacetaldehyde. Tyramine + H2O + Oxygen <=> 4-Hydroxyphenylacetaldehyde + Ammonia + Hydrogen peroxide (R02382, EC 1.4.9.2). Catalysed by aralkylamine dehydrogenase light chain: AFA_01720; aralkylamine dehydrogenase heavy chain: AFA_01705.
- Ectoine <=> 5-Hydroxyectoine. Ectoine + 2-Oxoglutarate + Oxygen <=> 5-Hydroxyectoine + Succinate + CO2 (R08050, EC 1.14.11.55). Catalysed by ectoine hydroxylase: thpD (AFA_12625).
- Galactosylceramide <=> Sulfatide. Sulfatide + H2O <=> Galactosylceramide + Sulfate (R04856, EC 3.1.6.1). Catalysed by arylsulfatase: AFA_05705.
- Reduced FMN <=> FMN. Reduced FMN + NADP+ <=> FMN + NADPH + H+ (R05706, EC 1.5.1.38). Catalysed by FMN reductase: msuE.
- Reduced FMN <=> Prenylated FMNH2. Dimethylallyl phosphate + Reduced FMN <=> Prenylated FMNH2 + Orthophosphate (R11225, EC 2.5.1.129). Catalysed by flavin prenyltransferase: AFA_16670.
- 2-Hydroxy-5-carboxymethylmuconate semialdehyde <=> 5-Carboxymethyl-2-hydroxymuconate. 2-Hydroxy-5-carboxymethylmuconate semialdehyde + NADP+ + H2O <=> 5-Carboxymethyl-2-hydroxymuconate + NADPH + H+ (R04419, EC 1.1.1.312). Catalysed by 2-hydroxy-4-carboxymuconate semialdehyde hemiacetal dehydrogenase: AFA_05510.
- S-(Hydroxymethyl)glutathione <=> S-Formylglutathione. S-(Hydroxymethyl)glutathione + NAD+ <=> S-Formylglutathione + NADH + H+ (R06983, EC 1.1.1.284). Catalysed by S-(hydroxymethyl)glutathione dehydrogenase / alcohol dehydrogenase: AFA_17610.
- S-Formylglutathione <=> Formate. S-Formylglutathione + H2O <=> Formate + Glutathione (R00527, EC 3.1.2.12). Catalysed by S-formylglutathione hydrolase: fghA (AFA_17605).
- Molybdoenzyme molybdenum cofactor <=> Guanylyl molybdenum cofactor. Molybdoenzyme molybdenum cofactor + GTP <=> Guanylyl molybdenum cofactor + Diphosphate (R11581, EC 2.7.7.77). Catalysed by molybdenum cofactor guanylyltransferase: mobA (AFA_03065).
- Molybdoenzyme molybdenum cofactor <=> Cytidylyl molybdenum cofactor. Molybdoenzyme molybdenum cofactor + CTP <=> Cytidylyl molybdenum cofactor + Diphosphate (R11582, EC 2.7.7.76). Catalysed by molybdenum cofactor cytidylyltransferase: AFA_14950.
- Dopamine <=> 3,4-Dihydroxyphenylacetaldehyde. Dopamine + H2O + Oxygen <=> 3,4-Dihydroxyphenylacetaldehyde + Ammonia + Hydrogen peroxide (R04300, EC 1.4.9.2). Catalysed by aralkylamine dehydrogenase light chain: AFA_01720; aralkylamine dehydrogenase heavy chain: AFA_01705.
- 5-Oxoproline <=> L-Glutamate. ATP + 5-Oxoproline + 2 H2O <=> ADP + Orthophosphate + L-Glutamate (R00251, EC 3.5.2.9). Catalysed by 5-oxoprolinase (ATP-hydrolysing) subunit A: AFA_11465.
- Propanoate <=> Propanoyl-CoA. ATP + Propanoate + CoA <=> ADP + Orthophosphate + Propanoyl-CoA (R00920, EC 6.2.1.13). Catalysed by acetate---CoA ligase (ADP-forming): AFA_15955.
- Propanoate <=> Propanoyl-CoA. ATP + Propanoate + CoA <=> AMP + Diphosphate + Propanoyl-CoA (R00925, EC 6.2.1.1). Catalysed by acetyl-CoA synthetase: AFA_04225, acs.
- Propanoate <=> Propanoyl phosphate. ATP + Propanoate <=> ADP + Propanoyl phosphate (R01353, EC 2.7.2.1). Catalysed by acetate kinase: AFA_14785.
- myo-Inositol 4-phosphate <=> myo-Inositol. myo-Inositol 4-phosphate + H2O <=> myo-Inositol + Orthophosphate (R01186, EC 3.1.3.25). Catalysed by myo-inositol-1(or 4)-monophosphatase: AFA_03745, AFA_04525.
- 4-Aminobutyraldehyde <=> 4-Aminobutanoate. 4-Aminobutyraldehyde + NADP+ + H2O <=> 4-Aminobutanoate + NADPH + H+ (R01986, EC 1.2.1.3). Catalysed by aldehyde dehydrogenase (NAD+): AFA_03410.
- 4-Aminobutyraldehyde <=> 4-Aminobutanoate. 4-Aminobutyraldehyde + NAD+ + H2O <=> 4-Aminobutanoate + NADH + H+ (R02549, EC 1.2.1.3). Catalysed by aldehyde dehydrogenase (NAD+): AFA_03410.
- Putrescine <=> N-Acetylputrescine. Acetyl-CoA + Putrescine <=> CoA + N-Acetylputrescine (R01154, EC 2.3.1.57). Catalysed by diamine N-acetyltransferase: AFA_05270.
- 3,4-Dihydroxymandelaldehyde <=> 3,4-Dihydroxyphenylethyleneglycol. 3,4-Dihydroxyphenylethyleneglycol + NAD+ <=> 3,4-Dihydroxymandelaldehyde + NADH + H+ (R04880, EC 1.1.1.1). Catalysed by S-(hydroxymethyl)glutathione dehydrogenase / alcohol dehydrogenase: AFA_17610; alcohol dehydrogenase: AFA_04765.
- L-Glutamate 5-semialdehyde <=> L-Glutamate. L-Glutamate 5-semialdehyde + NAD+ + H2O <=> L-Glutamate + NADH + H+ (R00245, EC 1.2.1.88). Catalysed by RHH-type transcriptional regulator, proline utilization regulon repressor / proline dehydrogenase / delta 1-pyrroline-5-carboxylate dehydrogenase: putA.
- Parapyruvate <=> Pyruvate. Parapyruvate <=> 2 Pyruvate (R00008, EC 4.1.3.17). Catalysed by 4-hydroxy-4-methyl-2-oxoglutarate aldolase: ligK (AFA_05530).
- sn-Glycerol 3-phosphate <=> Glycerone phosphate. sn-Glycerol 3-phosphate + NAD+ <=> Glycerone phosphate + NADH + H+ (R00842, EC 1.1.1.94). Catalysed by glycerol-3-phosphate dehydrogenase (NAD(P)+): AFA_16455.
- sn-Glycerol 3-phosphate <=> Glycerone phosphate. sn-Glycerol 3-phosphate + NADP+ <=> Glycerone phosphate + NADPH + H+ (R00844, EC 1.1.1.94). Catalysed by glycerol-3-phosphate dehydrogenase (NAD(P)+): AFA_16455.
- sn-Glycerol 3-phosphate <=> Glycerol. ATP + Glycerol <=> ADP + sn-Glycerol 3-phosphate (R00847, EC 2.7.1.30). Catalysed by glycerol kinase: glpK (AFA_05715).
- sn-Glycerol 3-phosphate <=> Glycerone phosphate. sn-Glycerol 3-phosphate + FAD <=> Glycerone phosphate + FADH2 (R00848, EC 1.1.5.3). Catalysed by glycerol-3-phosphate dehydrogenase: AFA_05720.
- sn-Glycerol 3-phosphate <=> 1-Acyl-sn-glycerol 3-phosphate. Acyl phosphate + sn-Glycerol 3-phosphate <=> 1-Acyl-sn-glycerol 3-phosphate + Orthophosphate (R12241, EC 2.3.1.275). Catalysed by acyl phosphate:glycerol-3-phosphate acyltransferase: AFA_10610.
- 1,2-Diacyl-sn-glycerol <=> Phosphatidate. ATP + 1,2-Diacyl-sn-glycerol <=> ADP + Phosphatidate (R02240, EC 2.7.1.107). Catalysed by diacylglycerol kinase (ATP): AFA_14835.
- CDP-diacylglycerol <=> Phosphatidylglycerophosphate. CDP-diacylglycerol + sn-Glycerol 3-phosphate <=> CMP + Phosphatidylglycerophosphate (R01801, EC 2.7.8.5). Catalysed by CDP-diacylglycerol---glycerol-3-phosphate 3-phosphatidyltransferase: pgsA (AFA_11810).
- Phosphatidylglycerophosphate <=> Phosphatidylglycerol. Phosphatidylglycerophosphate + H2O <=> Phosphatidylglycerol + Orthophosphate (R02029, EC 3.1.3.27). Catalysed by phosphatidylglycerophosphatase A: AFA_14865.
- Cardiolipin <=> Phosphatidylglycerol. 2 Phosphatidylglycerol <=> Cardiolipin + Glycerol (R07390, EC 2.7.8.-). Catalysed by cardiolipin synthase A/B: AFA_04320.
- Cardiolipin <=> Phosphatidylglycerol. Phosphatidylglycerol + Phosphatidylethanolamine <=> Cardiolipin + Ethanolamine (R11062, EC 2.7.8.-). Catalysed by cardiolipin synthase C: AFA_15060.
- D-Glucose 6-phosphate <=> D-Fructose 6-phosphate (R00771, EC 5.3.1.9). Catalysed by glucose-6-phosphate isomerase: AFA_16950.
- D-Ornithine <=> 5-Amino-2-oxopentanoic acid. D-Ornithine + 2-Oxo acid <=> 5-Amino-2-oxopentanoic acid + D-Amino acid (R02459, EC 2.6.1.21). Catalysed by D-alanine transaminase: AFA_01230.
- Glutathione <=> Cys-Gly. Glutathione + H2O <=> Cys-Gly + L-Glutamate (R00494, EC 3.4.19.13). Catalysed by gamma-glutamyltranspeptidase / glutathione hydrolase: ggt (AFA_03475), AFA_04435, AFA_17830.
- Cys-Gly <=> Glycine + L-Cysteine. Cys-Gly + H2O <=> L-Cysteine + Glycine (R00899, EC 3.4.11.1, 3.4.11.2). Catalysed by leucyl aminopeptidase: AFA_13030; aminopeptidase N: AFA_12675.
- Glutathione <=> (5-L-Glutamyl)-L-amino acid. Glutathione + L-Amino acid <=> Cys-Gly + (5-L-Glutamyl)-L-amino acid (R01262, EC 2.3.2.2). Catalysed by gamma-glutamyltranspeptidase / glutathione hydrolase: ggt, AFA_04435, AFA_17830.
- Glutathione <=> R-S-Glutathione. RX + Glutathione <=> Halide + R-S-Glutathione (R03522, EC 2.5.1.18). Catalysed by glutathione S-transferase: AFA_00220, AFA_08100, AFA_08125, AFA_09430, AFA_12120, AFA_15245, AFA_16880.
- R-S-Glutathione <=> R-S-Cysteinylglycine. R-S-Glutathione + H2O <=> R-S-Cysteinylglycine + L-Glutamate (R03916, EC 2.3.2.2). Catalysed by gamma-glutamyltranspeptidase / glutathione hydrolase: ggt, AFA_04435, AFA_17830.
- R-S-Cysteinylglycine <=> S-Substituted L-cysteine. R-S-Cysteinylglycine + H2O <=> S-Substituted L-cysteine + Glycine (R04951, EC 3.4.11.1, 3.4.11.2). Catalysed by leucyl aminopeptidase: AFA_13030; aminopeptidase N: AFA_12675.
- Glutathione <=> 5-Oxoproline + Cys-Gly. Glutathione <=> Cys-Gly + 5-Oxoproline (R11861, EC 4.3.2.7). Catalysed by glutathione-specific gamma-glutamylcyclotransferase: AFA_03500.
